Pyruvate metabolism in Lactobacillus paracasei subsp paracasei JCM 8130
Subsystem of EMBL GEMs Lactobacillus paracasei subsp paracasei JCM 8130, a genome-scale metabolic model of Lactobacillus paracasei subsp paracasei JCM 8130. It holds 10 reactions and 9 genes.
The model file names no subsystems; reactions are grouped by the subsystem or pathway that their identifiers have in BiGG, VMH, KEGG or MetaCyc, so a group may be only a fragment of its pathway.

- Acetate + ATP <=> Acetyl phosphate + ADP in the cytosol. Acetate kinase (EC 2.7.2.15), encoded by WP_003662094.1.
- Acetyl-CoA + Phosphate <=> Acetyl phosphate + CoA in the cytosol. Phosphotransacetylase (EC 2.3.1.8), encoded by WP_003661286.1.
- Ethanol + NAD+ <=> Acetaldehyde + H+ + NADH in the cytosol. Alcohol dehydrogenase (ethanol) (EC 1.1.1.71), no gene assigned.
- Acetaldehyde + CoA + NAD+ <=> Acetyl-CoA + H+ + NADH in the cytosol. Acetaldehyde dehydrogenase (acetylating) (EC 1.2.1.10), encoded by WP_003569311.1.
- Acetate + Succinyl-CoA <=> Acetyl-CoA + Succinate in the cytosol. Succinyl-CoA:acetate CoA transferase (EC 2.8.3.18), no gene assigned.
- Acetol + H+ + NADPH => (S)-Propane-1,2-diol + NADP+ in the cytosol. Aldose reductase (acetol), no gene assigned.
- D-Lactate + NAD+ <=> H+ + NADH + Pyruvate in the cytosol. D-lactate dehydrogenase (EC 1.1.1.28), encoded by WP_003566872.1 or WP_003662115.1.
- CoA + Pyruvate => Acetyl-CoA + Formate in the cytosol. Pyruvate formate lyase (EC 2.3.1.54), encoded by WP_003660924.1 or (WP_003570339.1 and WP_003660924.1).
- H+ + H2O + 1.5 O2 + Phosphate + Pyruvate => Acetyl phosphate + CO2 + 2 Hydrogen peroxide in the cytosol. Pyruvate Oxidase (2), encoded by WP_016383546.1.
- H+ + Oxaloacetate => CO2 + Pyruvate in the cytosol. Oxaloacetate decarboxylase (EC 4.1.1.3), encoded by WP_004562106.1.